De Novo Triacylglycerol Biosynthesis TG(20:0/i-22:0/i-24:0) (SMP0102123, PW103163)

Organism: Mus musculus
Category: Metabolite Pathway / Metabolic
Propagated by homology from SMP0034388

Steps
1. NADH + Dihydroxyacetone phosphate + Hydrogen Ion => NAD + Glycerol 3-phosphate; catalysed by Glycerol-3-phosphate dehydrogenase [NAD(+)], cytoplasmic (Gpd1)
2. Eicosanoyl-CoA + Glycerol 3-phosphate => Coenzyme A + LPA(20:0/0:0); catalysed by Glycerol-3-phosphate acyltransferase 1, mitochondrial (Gpam)
3. Transport: LPA(20:0/0:0) [Mitochondrial Outer Membrane] => LPA(20:0/0:0) [Endoplasmic Reticulum Membrane]
4. LPA(20:0/0:0) + Isodocosanoyl-CoA => Coenzyme A + PA(20:0/i-22:0); catalysed by 1-acyl-sn-glycerol-3-phosphate acyltransferase beta (Agpat2)
5. Water + PA(20:0/i-22:0) => DG(20:0/i-22:0/0:0) + Phosphate; catalysed by Phosphatidate phosphatase LPIN1 (Lpin1)
6. Isotetracosanoyl-CoA + DG(20:0/i-22:0/0:0) => TG(20:0/i-22:0/i-24:0) + Coenzyme A; catalysed by Diacylglycerol O-acyltransferase 1 (Dgat1)

Linked pathways
Glycolysis via Dihydroxyacetone phosphate

Proteins
Diacylglycerol O-acyltransferase 1 (Dgat1, Q9Z2A7); Glycerol-3-phosphate acyltransferase 1, mitochondrial (Gpam, Q61586); Phosphatidate phosphatase LPIN1 (Lpin1, Q91ZP3); 1-acyl-sn-glycerol-3-phosphate acyltransferase beta (Agpat2, Q8K3K7); Glycerol-3-phosphate dehydrogenase [NAD(+)], cytoplasmic (Gpd1, P13707)

Metabolites
Coenzyme A; DG(20:0/i-22:0/0:0); Dihydroxyacetone phosphate; Eicosanoyl-CoA; Glycerol 3-phosphate; Hydrogen Ion; Isodocosanoyl-CoA; Isotetracosanoyl-CoA; LPA(20:0/0:0); NAD; NADH; PA(20:0/i-22:0); Phosphate; TG(20:0/i-22:0/i-24:0); Water

Description
A triglyceride (TG, triacylglycerol, TAG, or triacylglyceride) is an ester derived from glycerol and three fatty acids. Triglycerides are the main constituents of body fat in humans and other animals, as well as vegetable fat. They are also present in the blood to enable the bidirectional transference of adipose fat and blood glucose from the liver, and are a major component of human skin oils (Wikipedia). De novo biosynthesis of triglycerides is also known as the phosphatidic acid pathway, and it is mainly associated with the liver and adipose tissue. All membrane-localized enzymes are coloured dark green in the image. First, dihydroxyacetone phosphate (or glycerone phosphate) from glycolysis is used by the cytosolic enzyme glycerol-3-phosphate dehydrogenase [NAD(+)] to synthesize sn-glycerol 3-phosphate. Second, the mitochondrial outer membrane enzyme glycerol-3-phosphate acyltransferase esterifies an acyl-group to the sn-1 position of sn-glycerol 3-phosphate to form 1-acyl-sn-glycerol 3-phosphate (lysophosphatidic acid or LPA). The next three steps are localized to the endoplasmic reticulum membrane. The enzyme 1-acyl-sn-glycerol-3-phosphate acyltransferase converts LPA into phosphatidic acid (1,2-diacyl-sn-glycerol 3-phosphate) by esterifying an acyl-group to the sn-2 position of the glycerol backbone. Next, magnesium-dependent phosphatidate phosphatase catalyzes the conversion of phosphatidic acid into diacylglycerol. Last, the enzyme diacylglycerol O-acyltransferase synthesizes triacylglycerol from diacylglycerol and a fatty acyl-CoA.

References
PMID 8944226, PMID 3027100, PMID 3755721, PMID 3015943, PMID 11792863, PMID 11138012, PMID 16141072